Model Exported from COBRA Toolbox (emilpaulitz/PCM): THF biosynthesis
Organism: an organism or community that the file does not name
10 reactions and 5 genes.

- Adenosine 5-triphosphate + Glutamate + 2 H+, proton + 5,6,7,8-Tetrahydrofolate -> Adenosine 5-diphosphate + Orthophosphate + THF-L-glutamate; Tetrahydropteroyldiglutamate; in the chloroplast. Folylpolyglutamate synthase, second glutamate (EC 6.3.2.17), no gene assigned.
- Adenosine 5-diphosphate + Orthophosphate + THF-L-glutamate; Tetrahydropteroyldiglutamate; -> Adenosine 5-triphosphate + Glutamate + 2 H+, proton + 5,6,7,8-Tetrahydrofolate in the chloroplast. Folylpolyglutamate synthase, second glutamate (reversible) (EC 6.3.2.17), no gene assigned.
- Adenosine 5-triphosphate + Glutamate + THF-L-glutamate; Tetrahydropteroyldiglutamate; -> Adenosine 5-diphosphate + Orthophosphate + Tetrahydropteroyltri-L-glutamate in the chloroplast. Folylpolyglutamate synthase, third glutamate (EC 6.3.2.17), no gene assigned.
- Adenosine 5-diphosphate + Orthophosphate + Tetrahydropteroyltri-L-glutamate -> Adenosine 5-triphosphate + Glutamate + THF-L-glutamate; Tetrahydropteroyldiglutamate; in the chloroplast. Folylpolyglutamate synthase, third glutamate (reversible) (EC 6.3.2.17), no gene assigned.
- Glutamine + H+, proton + Chorismate -> Glutamate + 4-Amino-4-deoxychorismate in the chloroplast. chorismate:L-glutamine aminotransferase; 2.6.1.85, encoded by ATKyr_1_2G29550.
- 4-Amino-4-deoxychorismate -> Pyruvate + H+, proton + 4-Aminobenzoate; p-ABA in the chloroplast. 4-amino-4-deoxychorismate pyruvate-lyase; 4.1.3.38, encoded by ATKyr_1_2G30290 and ATKyr_1_3G51030 and ATKyr_1_5G56670.
- 4-Aminobenzoate; p-ABA [chloroplast] -> 4-Aminobenzoate; p-ABA [cytosol] + THF biosynthesis ex-/import constraint [chloroplast]. p-ABA transporter, precursor for THF production, no gene assigned.
- 5,6,7,8-Tetrahydrofolate [cytosol] + THF biosynthesis ex-/import constraint [chloroplast] -> 5,6,7,8-Tetrahydrofolate [chloroplast]. Tr_THF, no gene assigned.
- 5,6,7,8-Tetrahydrofolate [chloroplast] -> 5,6,7,8-Tetrahydrofolate [cytosol] + THF biosynthesis ex-/import constraint [chloroplast]. Tr_THF (reversible), no gene assigned.
- 4-Amino-4-deoxychorismate -> Pyruvate + H+, proton + 4-Aminobenzoate; p-ABA in the chloroplast. 4-amino-4-deoxychorismate pyruvate-lyase; 4.1.3.38, encoded by ATKyr_1_2G30290 and ATKyr_1_5G56670 and At5g05730.

Genes: ATKyr_1_2G29550, ATKyr_1_2G30290, ATKyr_1_3G51030, ATKyr_1_5G56670, At5g05730